Lactobacillus plantarum strain RI-086 (Tjmoutinho/Lactobacillus): Porphyrin and chlorophyll metabolism
Organism: Lactiplantibacillus plantarum
16 reactions and 3 genes.
The model file names no subsystems; reactions are grouped by the subsystem or pathway that their identifiers have in BiGG, VMH, KEGG or MetaCyc, so a group may be only a fragment of its pathway.

1. L-Glutamate:tRNA(Glu) ligase (AMP-forming) (rxn06937_c), EC 6.1.1.17, 6.1.1.24
   ATP + L-Glutamate + tRNA-Glu -> PPi + AMP + H+ + L-Glutamyl-tRNA-Glu  (cytosol)
   Genes: 1590_._367_._peg_._698

2. precorrin-8X methylmutase (rxn04052_c), EC 5.4.1.2, 5.4.99.60
   2 H+ + Cobalt-precorrin 8 <-> Cobyrinate  (cytosol)
   Genes: 1590_._367_._peg_._2112

3. Precorrin 8X 11,12-methylmutase (rxn03512_c), EC 5.4.1.2, 5.4.99.61
   3 H+ + Precorrin 8 <-> Hydrogenobyrinate  (cytosol)
   Genes: 1590_._367_._peg_._2112

4. protoheme ferro-lyase (protoporphyrin-forming) (rxn00224_c), EC 4.99.1.1
   Protoporphyrin + Fe2+ <-> Heme + 2 H+  (cytosol)
   Genes: 1590_._367_._peg_._2253

5. Protoporphyrinogen-IX:oxygen oxidoreductase (rxn02304_c), EC 1.3.3.4
   6 H2O + 2 Protoporphyrin -> 3 O2 + 2 ProtoporphyrinogenIX  (cytosol)

6. Coproporphyrinogen:oxygen oxidoreductase(decarboxylating) (rxn02303_c), EC 1.3.3.3
   2 H2O + 2 CO2 + ProtoporphyrinogenIX -> O2 + 2 H+ + CoproporphyrinogenIII  (cytosol)

7. Uroporphyrinogen-III carboxy-lyase (rxn02288_c), EC 4.1.1.37
   4 CO2 + CoproporphyrinogenIII -> 4 H+ + UroporphyrinogenIII  (cytosol)

8. S-Adenosyl-L-methionine:uroporphyrin-III C-methyltransferase (rxn02287_c), EC 2.1.1.107
   2 S-Adenosyl-L-methionine + UroporphyrinogenIII -> 2 S-Adenosyl-homocysteine + H+ + Precorrin 2  (cytosol)

9. S-Adenosyl-L-methionine:uroporphyrin-III C-methyltransferase (rxn02774_c), EC 1.3.1.76
   NAD + Precorrin 2 -> NADH + 2 H+ + Sirohydrochlorin  (cytosol)

10. S-Adenosyl-L-methionine:uroporphyrin-III C-methyltransferase (rxn02056_c), EC 4.99.1.4
   Sirohydrochlorin + Fe2+ -> 2 H+ + Siroheme  (cytosol)

11. ATP:cobinamide Cobeta-adenosyltransferase (rxn05029_c), EC 2.5.1.17
   ATP + H+ + Cobinamide -> Triphosphate + Adenosyl cobinamide  (cytosol)

12. rxn04413 (rxn04413_c), EC 2.7.1.156
   GTP + Adenosyl cobinamide -> GDP + H+ + Adenosyl cobinamide phosphate  (cytosol)

13. Adenosyl cobinamide phosphate guanyltransferase (rxn03537_c), EC 2.7.7.62
   GTP + Adenosyl cobinamide phosphate -> PPi + H+ + Adenosylcobinamide-GDP  (cytosol)

14. Adenosylcobalamin 5'-phosphate synthase (rxn03538_c), EC 2.7.8.26
   alpha-Ribazole + Adenosylcobinamide-GDP -> H+ + GMP + Calomide  (cytosol)

15. Nicotinate-nucleotide:dimethylbenzimidazole phospho-D-ribosyltransferase (rxn02897_c), EC 2.4.2.21
   Nicotinate ribonucleotide + Dimethylbenzimidazole -> H+ + Niacin + alpha-Ribazole 5'-phosphate  (cytosol)

16. alpha-ribazole 5-phosphate phosphatase (rxn03150_c), EC 3.1.3.73
   H2O + alpha-Ribazole 5'-phosphate -> Phosphate + alpha-Ribazole  (cytosol)

Genes: 1590_._367_._peg_._698, 1590_._367_._peg_._2112, 1590_._367_._peg_._2253